16bestgem Phaeodactylum tricornutum: phytate degradation I
Organism: Phaeodactylum tricornutum
4 reactions and 7 genes.

1. RXN-7250
   D-myo-inositol (1,2,3) trisphosphate + H2O → D-myo-inositol (1,2) bisphosphate + phosphate  (cytosol)
   Genes: PHATRDRAFT_19901

2. RXN-7246
   D-myo-inositol (1,2) bisphosphate + H2O → 1D-myo-inositol 2-monophosphate + phosphate  (cytosol)
   Genes: PHATRDRAFT_19901

3. RXN-10949
   1D-myo-inositol 2-monophosphate + H2O → myo-inositol + phosphate  (cytosol)
   Genes: (PHATRDRAFT_29004) or (PHATRDRAFT_18323) or (PHATRDRAFT_17226) or (PHATRDRAFT_31948) or (PHATRDRAFT_44342) or (PHATRDRAFT_18323 and PHATRDRAFT_29004) or (PHATRDRAFT_46016)

4. myo-Inositol 1-phosphate phosphahydrolase
   H2O + 1D-myo-inositol 1-monophosphate → myo-inositol + phosphate  (cytosol)
   Genes: (PHATRDRAFT_17226) or (PHATRDRAFT_31948) or (PHATRDRAFT_18323 and PHATRDRAFT_29004) or (PHATRDRAFT_44342) or (PHATRDRAFT_46016) or (PHATRDRAFT_18323) or (PHATRDRAFT_29004)

Genes: PHATRDRAFT_19901, PHATRDRAFT_29004, PHATRDRAFT_18323, PHATRDRAFT_17226, PHATRDRAFT_31948, PHATRDRAFT_44342, PHATRDRAFT_46016